Biosynthesis of ansamycins in Xylella fastidiosa (strain Temecula1 / ATCC 700964)
Subsystem of Path2Models BMID000000141056, a genome-scale metabolic model of Xylella fastidiosa (strain Temecula1 / ATCC 700964). It holds 1 reaction and 1 gene.
The model assigns no subsystems; reactions are grouped by the KEGG pathway of their KEGG reaction, so a group may be only a fragment of its pathway. Arrows are two-way because the pipeline did not curate directions.

reaction | equation | compartment | EC | gene rule | PMID
sedoheptulose-7-phosphate:D-glyceraldehyde-3-phosphate glycolaldehydetransferase | sedoheptulose 7-phosphate(2-) + 1-deoxy-1-imino-D-erythrose 4-phosphate ⇌ 3-amino-3-deoxy-D-fructose 6-phosphate + D-ribose 5-phosphate | intracellular | 2.2.1.-, 2.2.1.1 | PD0861 | -